981333.9 (emmamglass/ProbioticsAndWomensHealth): Vitamin B6 metabolism
Organism: Acinetobacter parvus DSM 16617 = CIP 108168
10 reactions and 8 genes.
The model file names no subsystems; reactions are grouped by the subsystem or pathway that their identifiers have in BiGG, VMH, KEGG or MetaCyc, so a group may be only a fragment of its pathway.
The model names genes by KEGG entries, such as acal:BUM88_01100. These are probably homologs, not this organism's own genes.

1. O-Phospho-4-hydroxy-L-threonine phospho-lyase (adding water), EC 4.2.3.1
   4-(Phosphonooxy)-threonine + H2O → 4-Hydroxy-L-threonine + Phosphate  (cytosol)
   Genes: acal:BUM88_01100

2. NAD-dependent threonine 4-phosphate dehydrogenase, EC 1.1.1.262
   NAD + 4-(Phosphonooxy)-threonine ⇌ 2-Amino-3-oxo-4-phosphonooxybutyrate + NADH + H+  (cytosol)
   Genes: rhj:HZY79_12550 or ads:FPL17_17200

3. rxn05116
   H+ + 2-Amino-3-oxo-4-phosphonooxybutyrate → 3-Amino-2-oxopropyl phosphate + CO2  (cytosol)
   Genes: rhj:HZY79_12550 or ads:FPL17_17200

4. pyridoxine 5'-phosphate synthase, EC 2.6.99.2
   3-Amino-2-oxopropyl phosphate + 1-deoxy-D-xylulose5-phosphate → 2 H2O + Phosphate + H+ + Pyridoxine phosphate  (cytosol)
   Genes: ahl:AHTJS_04920 or ctt:CtCNB1_0984

5. 1.4.3.5 (Plastidal)
   Pyridoxine phosphate + O2 → Pyridoxal phosphate + H2O2  (cytosol)
   Genes: ads:FPL17_15195

6. O-Phospho-4-hydroxy-L-threonine:2-oxoglutarate aminotransferase, EC 2.6.1.52
   4-(Phosphonooxy)-threonine + 2-Oxoglutarate ⇌ 2-Oxo-3-hydroxy-4-phosphobutanoate + L-Glutamate  (cytosol)
   Genes: ahl:AHTJS_04515

7. 4-phospho-D-erythronate:NAD+ 2-oxidoreductase, EC 1.1.1.290
   4-Phosphoerythronate + NAD ⇌ 2-Oxo-3-hydroxy-4-phosphobutanoate + NADH + H+  (cytosol)
   Genes: ads:FPL17_00450

8. 1.4.3.5 (Plastidal)
   Pyridoxamine phosphate + H2O + O2 → NH3 + Pyridoxal phosphate + H2O2  (cytosol)
   Genes: ads:FPL17_15195

9. Pyridoxine:oxygen oxidoreductase (deaminating), EC 1.1.3.12, 1.4.3.5
   Pyridoxol + O2 → Pyridoxal + H2O2  (cytosol)
   Genes: ads:FPL17_15195

10. Pyridoxamine:oxygen oxidoreductase (deaminating), EC 1.4.3.5
   PM + H2O + O2 → NH3 + H2O2 + Pyridoxal  (cytosol)
   Genes: ads:FPL17_15195

Genes: acal:BUM88_01100, rhj:HZY79_12550, ads:FPL17_17200, ahl:AHTJS_04515, ads:FPL17_15195, ahl:AHTJS_04920, ctt:CtCNB1_0984, ads:FPL17_00450